Nitrogen metabolism in Enterococcus durans
Subsystem of 53345.74 (emmamglass/PATHGENN), a genome-scale metabolic model of Enterococcus durans. It holds 4 reactions and 16 genes.
The model file names no subsystems; reactions are grouped by the subsystem or pathway that their identifiers have in BiGG, VMH, KEGG or MetaCyc, so a group may be only a fragment of its pathway.
Gene identifiers with a prefix, such as rci:RCIX1606, appear to be sequence matches in KEGG and can belong to other species.

1. reduced ferredoxin:dinitrogen oxidoreductase (ATP-hydrolysing) (rxn06874_c), EC 1.18.6.1
   N2 + 8 Reducedferredoxin + 16 H2O + 16 ATP <=> 8 Oxidizedferredoxin + H2 + 16 ADP + 16 Phosphate + 2 NH3 + 6 H+  (cytosol)
   Genes: rci:RCIX1606 or ceu:A7L45_06245

2. ATP:carbamate phosphotransferase (rxn01016_c), EC 2.7.2.2
   Carbamate + ATP <=> ADP + Carbamoylphosphate  (cytosol)
   Genes: haxi:HAALTHF_04080n or edu:LIU_09825 or edu:LIU_07810 or edu:LIU_07805 or nfn:NFRAN_0026

3. ethylnitronate:oxygen 2-oxidoreductase (nitrite-forming) (rxn14250_c), EC 1.13.12.16
   Ethylnitronate + O2 + H+ + FMNH2 <=> H2O + FMN + Acetaldehyde + Nitrite  (cytosol)
   Genes: cdb:CDBH8_1365 or amic:Ami3637_09295

4. ammonium-hydroxide:NADP+ oxidoreductase (rxn14028_c), EC 1.7.1.4
   Nitrite + 3 NADH + 4 H+ => NH4OH + H2O + 3 NAD  (cytosol)
   Genes: chy:CHY_2596 or amic:Ami3637_14445 or ccb:Clocel_3480 or blh:BaLi_c05030 or pprf:DPRO_0387 or cace:CACET_c02780 or tma:TM0754